One subsystem of Path2Models BMID000000142600, a genome-scale metabolic model of Bradyrhizobium oligotrophicum S58: 21 reactions and 16 genes.
The model assigns no subsystems; reactions are grouped by the KEGG pathway of their KEGG reaction, so a group may be only a fragment of its pathway. Arrows are two-way because the pipeline did not curate directions.

reaction | equation | compartment | EC | gene rule | PMID
S-adenosyl-L-methionine:3-(all-trans-octaprenyl)benzene-1,2-diol 2-O-methyltransferase | H(+) + 2-methoxy-6-(all-trans-octaprenyl)phenol + S-adenosyl-L-homocysteine <-> S-adenosyl-L-methionine + 3-(all-trans-octaprenyl)benzene-1,2-diol | intracellular | 2.1.1.222, 2.1.1.64 | ubiG [S58_70680] | -
R04987 | 3-(all-trans-octaprenyl)benzene-1,2-diol + H2O + NADP(+) <-> H(+) + 2-octaprenylphenol + dioxygen + NADPH | intracellular | 1.14.13.- | ubiB [S58_00830] | -
3-octaprenyl-4-hydroxybenzoate carboxy-lyase | H(+) + 4-hydroxy-3-octaprenylbenzoate <-> CO(2) + 2-octaprenylphenol | intracellular | 4.1.1.- | S58_RS33475 [S58_68280] or S58_RS33480 [S58_68290] | -
4-hydroxy-3-polyprenylbenzoate carboxy-lyase | H(+) + 4-Hydroxy-3-polyprenylbenzoate <-> CO(2) + 2-Polyprenylphenol | intracellular | 4.1.1.- | S58_RS33475 [S58_68280] or S58_RS33480 [S58_68290] | -
2-polyprenylphenol,NADPH:oxygen oxidoreductase (6-hydroxylating) | H2O + NADP(+) + 2-Polyprenyl-6-hydroxyphenol <-> H(+) + dioxygen + 2-Polyprenylphenol + NADPH | intracellular | - | ubiB [S58_00830] | -
4-Hydroxyphenylpyruvate:oxygen oxidoreductase (hydroxylating,decarboxylating) | CO(2) + homogentisate <-> 3-(4-hydroxyphenyl)pyruvate + dioxygen | intracellular | 1.13.11.27 | hppD [S58_05320] or S58_RS09890 [S58_20150] | -
L-tyrosine:2-oxoglutarate aminotransferase | 2-oxoglutarate + L-tyrosine zwitterion <-> 3-(4-hydroxyphenyl)pyruvate + L-glutamate | intracellular | 2.6.1.1, 2.6.1.5, 2.6.1.57, 2.6.1.9 | S58_RS30090 [S58_61440] or hisC [S58_11600] or S58_RS14405 [S58_29380] or hisC [S58_68110] or S58_RS17840 [S58_36510] | -
R08773 | H2O + 2-Polyprenyl-6-methoxy-1,4-benzoquinone <-> dioxygen + 2-Polyprenyl-6-methoxyphenol | intracellular | 1.14.13.- | S58_RS01590 [S58_03170] or S58_RS18730 [S58_38280] | -
S-adenosyl-L-methionine:3-polyprenylcatechol 1-O-methyltransferase | H(+) + S-adenosyl-L-homocysteine + 2-Polyprenyl-6-methoxyphenol <-> S-adenosyl-L-methionine + 2-Polyprenyl-6-hydroxyphenol | intracellular | 2.1.1.222 | ubiG [S58_70680] | -
R08781 | S-adenosyl-L-homocysteine + Ubiquinone <-> S-adenosyl-L-methionine + 2-Polyprenyl-3-methyl-5-hydroxy-6-methoxy-1,4-benzoquinone | intracellular | 2.1.1.114, 2.1.1.64 | ubiG [S58_70680] | -
R05614 | H(+) + S-adenosyl-L-homocysteine + Ubiquinone-8 <-> S-adenosyl-L-methionine + 5-hydroxy-6-methoxy-3-methyl-2-octaprenyl-1,4-benzoquinone | intracellular | 2.1.1.64 | ubiG [S58_70680] | -
R06859 | H(+) + Phylloquinone + S-adenosyl-L-homocysteine <-> S-adenosyl-L-methionine + demethylphylloquinone | intracellular | 2.1.1.163 | ubiE [S58_00820] | -
S-adenosyl-L-methione:demethylmenaquinone methyltransferase | H(+) + S-adenosyl-L-homocysteine + Menaquinone <-> S-adenosyl-L-methionine + 2-Demethylmenaquinone | intracellular | 2.1.1.163 | ubiE [S58_00820] | -
R08774 | S-adenosyl-L-homocysteine + 2-Polyprenyl-3-methyl-6-methoxy-1,4-benzoquinone <-> S-adenosyl-L-methionine + 2-Polyprenyl-6-methoxy-1,4-benzoquinone | intracellular | 2.1.1.201 | ubiE [S58_00820] | -
methyltransferase | H(+) + S-adenosyl-L-homocysteine + 2-Octaprenyl-3-methyl-6-methoxy-1,4-benzoquinone <-> S-adenosyl-L-methionine + 6-methoxy-2-octaprenyl-1,4-benzoquinone | intracellular | 2.1.1.163, 2.1.1.201 | ubiE [S58_00820] | -
R04989 | 2-methoxy-6-(all-trans-octaprenyl)phenol + dioxygen + NADPH <-> 6-methoxy-2-octaprenyl-1,4-benzoquinone + H2O + NADP(+) | intracellular | 1.14.13.- | S58_RS01590 [S58_03170] or S58_RS18730 [S58_38280] | -
4-Hydroxybenzoyl-CoA hydrolase | H2O + 4-hydroxybenzoyl-CoA(4-) <-> H(+) + CoA + 4-hydroxybenzoate | intracellular | 3.1.2.23 | S58_RS32640 [S58_66640] | -
Polyisopentenylpyrolinate:4-hydroxybenzoate nonaprenyltransferase | H(+) + diphosphate(3-) + 4-Hydroxy-3-polyprenylbenzoate <-> 4-hydroxybenzoate + all-trans-Polyprenyl diphosphate | intracellular | 2.5.1.-, 2.5.1.39 | ubiA [S58_62890] | -
all-trans-octaprenyl-diphosphate:4-hydroxybenzoate 3-octaprenyltransferase | 4-hydroxybenzoate + all-trans-Octaprenyl diphosphate <-> diphosphate(3-) + 4-hydroxy-3-octaprenylbenzoate | intracellular | 2.5.1.-, 2.5.1.39 | ubiA [S58_62890] | -
NADH:menaquinone oxidoreductase | H(+) + NADH(2-) + Menaquinone <-> NAD(+) + Menaquinol | intracellular | 1.6.5.2 | S58_RS09900 [S58_20170] | -
NADH:phylloquinone oxidoreductase | H(+) + NADH(2-) + Phylloquinone <-> phyllohydroquinone + NAD(+) | intracellular | 1.6.5.2 | S58_RS09900 [S58_20170] | -

Genes: ubiG, ubiB, S58_RS33475, S58_RS33480, S58_RS32640, hppD, S58_RS09890, ubiA, ubiE, S58_RS01590, S58_RS18730, S58_RS09900, S58_RS30090, hisC, S58_RS14405, S58_RS17840

Subsystem: Ubiquinone and other terpenoid-quinone biosynthesis